ppunew (SystemsBioinformatics/pub-data): genome-scale metabolic model of Pseudomonas putida KT2440
File iJP962.mat in the GitHub repository SystemsBioinformatics/pub-data.

The model has 1069 reactions, 987 metabolites and 962 genes. Metabolites by compartment: cytosol 892, extra_organism 95.
The model file names no subsystems; reactions are grouped by the subsystem or pathway that their identifiers have in BiGG, VMH, KEGG or MetaCyc, so a group may be only a fragment of its pathway.

Subsystems (reactions, genes):
- Reactions with no subsystem: 504, 474
- Transport: 125, 249
- Exchange and demand reactions: 95, 0
- Purine metabolism: 36, 20
- Pyrimidine metabolism: 22, 14
- Fatty acid elongation: 17, 10
- Aminoacyl-tRNA biosynthesis: 16, 17
- Glycine, serine and threonine metabolism: 15, 31
- Valine, leucine and isoleucine degradation: 14, 26
- Arginine and proline metabolism: 13, 22
- Phenylalanine, tyrosine and tryptophan biosynthesis: 12, 17
- Fatty Acid Degradation: 12, 19
- Histidine metabolism: 10, 16
- Cysteine and methionine metabolism: 9, 9
- Glycolysis / Gluconeogenesis: 8, 19
- Pentose phosphate pathway: 8, 10
- Porphyrin and chlorophyll metabolism: 8, 9
- Alanine, aspartate and glutamate metabolism: 6, 6
- Glyoxylate and dicarboxylate metabolism: 6, 11
- Amino sugar and nucleotide sugar metabolism: 5, 5
- Vitamin B6 metabolism: 5, 5
- Terpenoid backbone biosynthesis: 5, 4
- Tryptophan metabolism: 5, 9
- Folate biosynthesis: 5, 4
- Propanoate metabolism: 4, 4
- Ubiquinone and other terpenoid-quinone biosynthesis: 4, 7
- Lysine biosynthesis: 4, 5
- Valine, leucine and isoleucine biosynthesis: 4, 4
- Butanoate metabolism: 4, 11
- beta-Alanine metabolism: 4, 15
- Pyruvate metabolism: 4, 6
- Nicotinate and nicotinamide metabolism: 4, 5
- Phenylalanine metabolism: 4, 8
- Glutathione metabolism: 4, 7
- Lysine degradation: 4, 9
- Tyrosine metabolism: 4, 10
- Synthesis and degradation of ketone bodies: 3, 4
- Benzoate degradation: 3, 6
- Fructose and mannose metabolism: 3, 4
- Citrate cycle (TCA cycle): 3, 7
- Nitrogen metabolism: 3, 2
- Lipopolysaccharide biosynthesis: 3, 4
- Pentose and glucuronate interconversions: 3, 1
- Phosphonate and phosphinate metabolism: 2, 2
- Pantothenate and CoA biosynthesis: 2, 4
- Methane metabolism: 2, 2
- Ascorbate and aldarate metabolism: 2, 2
- Glycerophospholipid metabolism: 2, 2
- One carbon pool by folate: 2, 2
- Starch and sucrose metabolism: 2, 2
- Biotin metabolism: 1, 1
- pentose phosphate pathway (oxidative branch) I: 1, 3
- Carbon fixation in photosynthetic organisms: 1, 1
- Fatty acid biosynthesis: 1, 3
- Taurine and hypotaurine metabolism: 1, 1
- Peptidoglycan biosynthesis: 1, 1
- catechol degradation to beta-ketoadipate: 1, 1
- Thiamine metabolism: 1, 1
- D-Alanine metabolism: 1, 2
- Selenocompound metabolism: 1, 1
- Glycerolipid metabolism: 1, 8
- Galactose metabolism: 1, 1
- D-Glutamine and D-glutamate metabolism: 1, 1
- superpathway of (Kdo)2-lipid A biosynthesis: 1, 1
- Carbon fixation pathways in prokaryotes: 1, 4
- superoxide radicals degradation: 1, 2
- Aminobenzoate degradation: 1, 1
- Dioxin degradation: 1, 1
- superpathway of chorismate metabolism: 1, 2
- Chloroalkane and chloroalkene degradation: 1, 8
- Streptomycin biosynthesis: 1, 1
- Caprolactam degradation: 1, 1
- Polycyclic aromatic hydrocarbon degradation: 1, 1
- Limonene and pinene degradation: 1, 8
- enterobacterial common antigen biosynthesis: 1, 1

Biomass reaction Biomass ppu recon: 5335 Pseudomonas putida LPS - common antigen [extra_organism] + 10 FAD [cytosol] + 44298 5-Methyltetrahydrofolate [cytosol] + 3 Succinyl-CoA [cytosol] + 28964 dCTP [cytosol] + 1354 Phosphatidylethanolamine (PPU) [cytosol] + 18114 dATP [cytosol] + 30009 Putrescine [cytosol] + 50 Acetyl-CoA [cytosol] + 140060 CTP [cytosol] + 151176 UTP [cytosol] + 18114 dTTP [cytosol] + 3000 UDPglucose [cytosol] + Heme [cytosol] + 1000 Protein (PPU) [cytosol] + 234568 Glycogen [cytosol] + 209 Cardiolipin (PPU) [cytosol] + 27600 Peptidoglycan subunit of Escherichia coli [cytosol] + 28964 dGTP [cytosol] + 86 Phosphatidylglycerol (PPU) [cytosol] + 400 NADPH [cytosol] + 130 NADP+ [cytosol] + 1000 AMP [cytosol] + 450 H+ [cytosol] + 190082 ATP [cytosol] + 6 CoA [cytosol] + 1904 NAD+ [cytosol] + 225653 GTP [cytosol] + 50 NADH [cytosol] => 801127 Pyrophosphate [cytosol] + 1000000 Biomass [cytosol] + 2000 Orthophosphate [cytosol]